One subsystem of SRR9206322.asm1 (Gibbons-Lab/2021_microbiome_course_data), a genome-scale metabolic model of an organism or community that the file does not name: 16 reactions and 21 genes.
The model file names no subsystems; reactions are grouped by the subsystem or pathway that their identifiers have in BiGG, VMH, KEGG or MetaCyc, so a group may be only a fragment of its pathway.

1. Aspartate kinase, EC 2.7.2.4
   L-Aspartate + ATP <-> 4-Phospho-L-aspartate + ADP  (cytosol)
   Genes: k141_30_10 or k141_30_39 or k141_52_153

2. Aspartate-semialdehyde dehydrogenase, EC 1.2.1.11
   L-Aspartate 4-semialdehyde + NADP+ + Phosphate <-> 4-Phospho-L-aspartate + H+ + NADPH  (cytosol)
   Genes: k141_8_34

3. L-allo-threonine dehydrogenase, EC 1.1.1.381
   L-Allo-threonine + NADP+ <-> L-2-Amino-3-oxobutanoate + H+ + NADPH  (cytosol)
   Genes: k141_18_10

4. Homoserine dehydrogenase (NADPH), EC 1.1.1.3
   L-Homoserine + NADP+ <-> L-Aspartate 4-semialdehyde + H+ + NADPH  (cytosol)
   Genes: k141_30_39

5. Dihydrodipicolinate synthase
   L-Aspartate 4-semialdehyde + Pyruvate -> 2,3-Dihydrodipicolinate + 2 H2O + H+  (cytosol)
   Genes: k141_32_76

6. Dihydrodipicolinate reductase (NADPH), EC 1.3.1.26
   2,3-Dihydrodipicolinate + H+ + NADPH -> NADP+ + 2,3,4,5-Tetrahydrodipicolinate  (cytosol)
   Genes: k141_40_20

7. Tetrahydrodipicolinate succinylase, EC 2.3.1.117
   H2O + Succinyl-CoA + 2,3,4,5-Tetrahydrodipicolinate -> CoA + N-Succinyl-2-L-amino-6-oxoheptanedioate  (cytosol)
   Genes: k141_16_29

8. Succinyldiaminopimelate transaminase, EC 2.6.1.17
   2-Oxoglutarate + N-Succinyl-LL-2,6-diaminoheptanedioate <-> L-Glutamate + N-Succinyl-2-L-amino-6-oxoheptanedioate  (cytosol)
   Genes: k141_30_26 or k141_39_19 or k141_47_78 or k141_89_38

9. Phospho-L-threonine phosphatase (periplasmic), EC 3.1.3
   H2O + L-Threonine O-3-phosphate -> Phosphate + L-Threonine  (periplasm)
   Genes: k141_1_8

10. Succinyl-diaminopimelate desuccinylase, EC 3.5.1.18
   H2O + N-Succinyl-LL-2,6-diaminoheptanedioate -> LL-2,6-Diaminoheptanedioate + Succinate  (cytosol)
   Genes: k141_84_47

11. Diaminopimelate epimerase, EC 5.1.1.7
   LL-2,6-Diaminoheptanedioate <-> Meso-2,6-Diaminoheptanedioate  (cytosol)
   Genes: k141_16_2

12. Diaminopimelate decarboxylase, EC 4.1.1.20
   Meso-2,6-Diaminoheptanedioate + H+ -> CO2 + L-Lysine  (cytosol)
   Genes: k141_52_152

13. Lysine decarboxylase, EC 4.1.1.18
   H+ + L-Lysine -> 1,5-Diaminopentane + CO2  (cytosol)
   Genes: k141_6_86

14. L-allo-Threonine Aldolase
   L-Allo-threonine -> Acetaldehyde + Glycine  (cytosol)
   Genes: k141_39_63 or k141_91_45

15. Threonine synthase, EC 4.2.3.1
   H2O + O-Phospho-L-homoserine -> Phosphate + L-Threonine  (cytosol)
   Genes: k141_30_41

16. Threonine aldolase, EC 4.1.2.48, 4.1.2.5
   L-Threonine -> Acetaldehyde + Glycine  (cytosol)
   Genes: k141_34_19 or k141_39_63 or k141_91_45

Genes: k141_8_34, k141_30_10, k141_30_39, k141_52_153, k141_18_10, k141_52_152, k141_16_2, k141_40_20, k141_32_76, k141_6_86, k141_1_8, k141_84_47, k141_30_26, k141_39_19, k141_47_78, k141_89_38, k141_16_29, k141_34_19, k141_39_63, k141_91_45, k141_30_41

Subsystem: Threonine and Lysine Metabolism